Organism: Homo sapiens
Category: Metabolic

Description
A triglyceride (TG, triacylglycerol, TAG, or triacylglyceride) is an ester derived from glycerol and three fatty acids. Triglycerides are the main constituents of body fat in humans and other animals, as well as vegetable fat. They are also present in the blood to enable the bidirectional transference of adipose fat and blood glucose from the liver, and are a major component of human skin oils. (Wikipedia) De novo biosynthesis of triglycerides is also known as the phosphatidic acid pathway, and it is mainly associated with the liver and adipose tissue. All membrane-localized enzymes are coloured dark green in the image. First, dihydroxyacetone phosphate (or glycerone phosphate) from glycolysis is used by the cytosolic enzyme glycerol-3-phosphate dehydrogenase [NAD(+)] to synthesize sn-glycerol 3-phosphate. Second, the mitochondrial outer membrane enzyme glycerol-3-phosphate acyltransferase esterifies an acyl-group to the sn-1 position of sn-glycerol 3-phosphate to form 1-acyl-sn-glycerol 3-phosphate (lysophosphatidic acid or LPA). The next three steps are localized to the endoplasmic reticulum membrane. The enzyme 1-acyl-sn-glycerol-3-phosphate acyltransferase converts LPA into phosphatidic acid (1,2-diacyl-sn-glycerol 3-phosphate) by esterifying an acyl-group to the sn-2 position of the glycerol backbone. Next, magnesium-dependent phosphatidate phosphatase catalyzes the conversion of phosphatidic acid into diacylglycerol. Last, the enzyme diacylglycerol O-acyltransferase synthesizes triacylglycerol from diacylglycerol and a fatty acyl-CoA.

Steps
1. NADH + Dihydroxyacetone phosphate + Hydrogen Ion => NAD + Glycerol 3-phosphate; catalyst: Glycerol-3-phosphate dehydrogenase [NAD(+)], cytoplasmic (GPD1)
2. Isoeicosanoyl-CoA + Glycerol 3-phosphate => Coenzyme A + LPA(i-20:0/0:0); catalyst: Glycerol-3-phosphate acyltransferase 1, mitochondrial (GPAM)
3. LPA(i-20:0/0:0) + Docosanoyl-CoA => Coenzyme A + PA(i-20:0/22:0); catalyst: 1-acyl-sn-glycerol-3-phosphate acyltransferase alpha (AGPAT1)
4. Water + PA(i-20:0/22:0) => DG(i-20:0/22:0/0:0) + Phosphate; catalyst: Phosphatidate phosphatase LPIN1 (LPIN1)
5. DG(i-20:0/22:0/0:0) + Octanoyl-CoA => Coenzyme A + TG(i-20:0/22:0/8:0); catalyst: Diacylglycerol O-acyltransferase 1 (DGAT1)

Linked pathways
Glycolysis via Dihydroxyacetone phosphate

Proteins
Glycerol-3-phosphate acyltransferase 1, mitochondrial (GPAM, Q9HCL2); Glycerol-3-phosphate dehydrogenase [NAD(+)], cytoplasmic (GPD1, P21695); 1-acyl-sn-glycerol-3-phosphate acyltransferase alpha (AGPAT1, Q99943); Diacylglycerol O-acyltransferase 1 (DGAT1, O75907); Phosphatidate phosphatase LPIN1 (LPIN1, Q14693)

Metabolites
Coenzyme A; DG(i-20:0/22:0/0:0); Dihydroxyacetone phosphate; Docosanoyl-CoA; Glycerol 3-phosphate; Hydrogen Ion; Isoeicosanoyl-CoA; LPA(i-20:0/0:0); NAD; NADH; Octanoyl-CoA; PA(i-20:0/22:0); Phosphate; TG(i-20:0/22:0/8:0); Water

References
PMID 18238778, PMID 21873652, PMID 16214399, PMID 8944226, PMID 24549054, PMID 7772607, PMID 14702039, PMID 17974005

Pathway: De Novo Triacylglycerol Biosynthesis TG(i-20:0/22:0/8:0) (SMP0040168, PW041072)